One subsystem of AGORA2 Bacillus atrophaeus BACI051 N, a genome-scale metabolic model of Bacillus atrophaeus BACI051 N, version 2.01: 7 reactions and 7 genes.

1. 5-aminosalicylic acid acetylation
   5-Aminosalicylic Acid (Mesalamine) + Acetyl-CoA → N-Acetyl-5-Aminosalicylic Acid + Coenzyme A  (cytosol)
   Genes: 876283.3.1996_48.peg

2. Glycerone Phosphate Phosphohydrolase (Fostamatinib)
   O2 [extracellular space] + R788 (Fostamatinib) [extracellular space] → Carbon dioxide [extracellular space] + proton [cytosol] + hydrogenphosphate [cytosol] + R406 [extracellular space]
   Genes: 876283.3.1142.peg or 876283.3.2873.peg

3. Chloramphenicol Microbiota nitroreduction
   Chloramphenicol + proton + Nicotinamide adenine dinucleotide phosphate - reduced ⇌ Water + Nicotinamide adenine dinucleotide phosphate + Nitrosochloramphenicol  (cytosol)
   Genes: 876283.3.2627.peg or 876283.3.33.peg or 876283.3.3770.peg

4. Clonazepam Microbiota nitroreduction
   Clonazepam + 3 proton + 3 Nicotinamide adenine dinucleotide phosphate - reduced ⇌ 7-Aminoclonazepam + 2 Water + 3 Nicotinamide adenine dinucleotide phosphate  (cytosol)
   Genes: 876283.3.2627.peg or 876283.3.33.peg or 876283.3.3770.peg

5. Cytidine Deaminase (Gemcitabine)
   Gemcitabine + Water + proton → 2,2-Difluorodeoxyuridine + Ammonium  (cytosol)
   Genes: 876283.3.3340.peg

6. 5-aminosalicylic acid acetylation
   Acetyl-CoA + Isoniazid ⇌ N-Acetylisoniazid + Coenzyme A  (cytosol)
   Genes: 876283.3.1996_48.peg

7. Nitrazepam Microbiota nitroreduction
   3 proton + 3 Nicotinamide adenine dinucleotide phosphate - reduced + Nitrazepam, Benzalin, Neozepam ⇌ 7-Amino Nitrozepam + 2 Water + 3 Nicotinamide adenine dinucleotide phosphate  (cytosol)
   Genes: 876283.3.2627.peg or 876283.3.33.peg or 876283.3.3770.peg

Genes: 876283.3.1996_48.peg, 876283.3.1142.peg, 876283.3.2873.peg, 876283.3.2627.peg, 876283.3.33.peg, 876283.3.3770.peg, 876283.3.3340.peg

Subsystem: Drug metabolism